Valine Biosynthesis (SMP0644313, PW684658)

Organism: Fusobacterium russii ATCC 25533
Category: Metabolite Pathway / Metabolic
Propagated by homology from SMP0000832

Summary
The pathway of valine biosynthesis starts with pyruvic acid interacting with a hydrogen ion through a acetolactate synthase / acetohydroxybutanoate synthase or a acetohydroxybutanoate synthase / acetolactate synthase resulting in the release of carbon dioxide and (S)-2-acetolactate. The latter compound then interacts with a hydrogen ion through an NADPH driven acetohydroxy acid isomeroreductase resulting in the release of a NADP and an (R) 2,3-dihydroxy-3-methylvalerate. The latter compound is then dehydrated by a dihydroxy acid dehydratase resulting in the release of water and isovaleric acid. Isovaleric acid interacts with an L-glutamic acid through a Valine Transaminase resulting in a oxoglutaric acid and an L-valine. L-valine is then transported into the periplasmic space through a L-valine efflux transporter.